Bacillus anthracis str. 'Ames Ancestor' SEED model (ModelSEED/ProjectNotebooks): Reactions with no subsystem (part 7 of 24)
Organism: Bacillus anthracis str. 'Ames Ancestor'
701 reactions and 564 genes.

reaction | equation | compartment | EC | gene rule | PMID
(continued) and peg.4008 and peg.402 and peg.403 and peg.4036 and peg.404 and peg.409 and peg.410 and peg.413 and peg.414 and peg.415 and peg.416 and peg.417 and peg.418 and peg.419 and peg.420 and peg.421 and peg.422 and peg.423 and peg.424 and peg.425 and peg.426 and peg.427 and peg.428 and peg.429 and peg.430 and peg.431 and peg.432 and peg.433 and peg.438 and peg.439 and peg.440 and peg.442 and peg.4449 and peg.446 and peg.447 and peg.4491 and peg.4504 and peg.4569 and peg.4622 and peg.4624 and peg.4637 and peg.4739 and peg.4740 and peg.4741 and peg.4840 and peg.4843 and peg.4919 and peg.5465 and peg.5598 and peg.5601 and peg.5603 and peg.5617 and peg.603 and peg.604 and peg.605) or (peg.1401 and peg.2303 and peg.2502 and peg.319 and peg.3396 and peg.341 and peg.367 and peg.381 and peg.391 and peg.3923 and peg.393 and peg.3934 and peg.3942 and peg.3954 and peg.3958 and peg.3972 and peg.3980 and peg.4008 and peg.402 and peg.403 and peg.4036 and peg.404 and peg.409 and peg.410 and peg.413 and peg.414 and peg.415 and peg.416 and peg.417 and peg.418 and peg.419 and peg.420 and peg.421 and peg.422 and peg.423 and peg.424 and peg.425 and peg.426 and peg.427 and peg.428 and peg.429 and peg.430 and peg.431 and peg.432 and peg.433 and peg.438 and peg.439 and peg.440 and peg.442 and peg.4449 and peg.446 and peg.447 and peg.4491 and peg.4504 and peg.4569 and peg.4622 and peg.4624 and peg.4637 and peg.4739 and peg.4740 and peg.4741 and peg.4840 and peg.4919 and peg.5224 and peg.5465 and peg.5598 and peg.5601 and peg.5603 and peg.5617 and peg.603 and peg.604 and peg.605) or (peg.1401 and peg.2303 and peg.2502 and peg.319 and peg.3396 and peg.341 and peg.367 and peg.381 and peg.391 and peg.3923 and peg.393 and peg.3934 and peg.3942 and peg.3954 and peg.3958 and peg.3972 and peg.3980 and peg.4008 and peg.402 and peg.403 and peg.4036 and peg.404 and peg.409 and peg.410 and peg.413 and peg.414 and peg.415 and peg.416 and peg.417 and peg.418 and peg.419 and peg.420 and peg.421 and peg.422 and peg.423 and peg.424 and peg.425 and peg.426 and peg.427 and peg.428 and peg.429 and peg.430 and peg.431 and peg.432 and peg.433 and peg.438 and peg.439 and peg.440 and peg.442 and peg.446 and peg.447 and peg.4491 and peg.4504 and peg.4526 and peg.4569 and peg.4622 and peg.4624 and peg.4637 and peg.4739 and peg.4740 and peg.4741 and peg.4840 and peg.4843 and peg.4919 and peg.5465 and peg.5598 and peg.5601 and peg.5603 and peg.5617 and peg.603 and peg.604 and peg.605) or (peg.1401 and peg.2303 and peg.2502 and peg.319 and peg.3396 and peg.341 and peg.367 and peg.381 and peg.391 and peg.3923 and peg.393 and peg.3934 and peg.3942 and peg.3954 and peg.3958 and peg.3972 and peg.3980 and peg.4008 and peg.402 and peg.403 and peg.4036 and peg.404 and peg.409 and peg.410 and peg.413 and peg.414 and peg.415 and peg.416 and peg.417 and peg.418 and peg.419 and peg.420 and peg.421 and peg.422 and peg.423 and peg.424 and peg.425 and peg.426 and peg.427 and peg.428 and peg.429 and peg.430 and peg.431 and peg.432 and peg.433 and peg.438 and peg.439 and peg.440 and peg.442 and peg.446 and peg.447 and peg.4491 and peg.4504 and peg.4526 and peg.4569 and peg.4622 and peg.4624 and peg.4637 and peg.4739 and peg.4740 and peg.4741 and peg.4840 and peg.4919 and peg.5224 and peg.5465 and peg.5598 and peg.5601 and peg.5603 and peg.5617 and peg.603 and peg.604 and peg.605) or (peg.1401 and peg.2303 and peg.2502 and peg.319 and peg.3396 and peg.341 and peg.367 and peg.381 and peg.391 and peg.3923 and peg.393 and peg.3942 and peg.3954 and peg.3958 and peg.3972 and peg.398 and peg.3980 and peg.4008 and peg.402 and peg.403 and peg.4036 and peg.404 and peg.409 and peg.410 and peg.413 and peg.414 and peg.415 and peg.416 and peg.417 and peg.418 and peg.419 and peg.420 and peg.421 and peg.422 and peg.423 and peg.424 and peg.425 and peg.426 and peg.427 and peg.428 and peg.429 and peg.430 and peg.431 and peg.432 and peg.433 and peg.438 and peg.439 and peg.440 and peg.442 and peg.446 and peg.447 and peg.4491 and peg.4504 and peg.4569 and peg.4622 and peg.4624 and peg.4637 and peg.4739 and peg.4740 and peg.4741 and peg.4840 and peg.4843 and peg.4919 and peg.5465 and peg.5598 and peg.5601 and peg.5603 and peg.5617 and peg.603 and peg.604 and peg.605 and peg.676) or (peg.1401 and peg.2303 and peg.2502 and peg.319 and peg.3396 and peg.341 and peg.367 and peg.381 and peg.391 and peg.3923 and peg.393 and peg.3942 and peg.3954 and peg.3958 and peg.3972 and peg.398 and peg.3980 and peg.4008 and peg.402 and peg.403 and peg.4036 and peg.404 and peg.409 and peg.410 and peg.413 and peg.414 and peg.415 and peg.416 and peg.417 and peg.418 and peg.419 and peg.420 and peg.421 and peg.422 and peg.423 and peg.424 and peg.425 and peg.426 and peg.427 and peg.428 and peg.429 and peg.430 and peg.431 and peg.432 and peg.433 and peg.438 and peg.439 and peg.440 and peg.442 and peg.446 and peg.447 and peg.4491 and peg.4504 and peg.4569 and peg.4622 and peg.4624 and peg.4637 and peg.4739 and peg.4740 and peg.4741 and peg.4840 and peg.4919 and peg.5224 and peg.5465 and peg.5598 and peg.5601 and peg.5603 and peg.5617 and peg.603 and peg.604 and peg.605 and peg.676) or (peg.1401 and peg.2303 and peg.2502 and peg.319 and peg.3396 and peg.341 and peg.367 and peg.381 and peg.391 and peg.3923 and peg.393 and peg.3942 and peg.3954 and peg.3958 and peg.3972 and peg.3980 and peg.4008 and peg.402 and peg.403 and peg.4036 and peg.404 and peg.409 and peg.410 and peg.413 and peg.414 and peg.415 and peg.416 and peg.417 and peg.418 and peg.419 and peg.420 and peg.421 and peg.422 and peg.423 and peg.424 and peg.425 and peg.426 and peg.427 and peg.428 and peg.429 and peg.430 and peg.431 and peg.432 and peg.433 and peg.438 and peg.439 and peg.440 and peg.442 and peg.4449 and peg.446 and peg.447 and peg.4491 and peg.4504 and peg.4569 and peg.4622 and peg.4624 and peg.4637 and peg.4739 and peg.4740 and peg.4741 and peg.4840 and peg.4843 and peg.4919 and peg.5465 and peg.5598 and peg.5601 and peg.5603 and peg.5617 and peg.603 and peg.604 and peg.605 and peg.676) or (peg.1401 and peg.2303 and peg.2502 and peg.319 and peg.3396 and peg.341 and peg.367 and peg.381 and peg.391 and peg.3923 and peg.393 and peg.3942 and peg.3954 and peg.3958 and peg.3972 and peg.3980 and peg.4008 and peg.402 and peg.403 and peg.4036 and peg.404 and peg.409 and peg.410 and peg.413 and peg.414 and peg.415 and peg.416 and peg.417 and peg.418 and peg.419 and peg.420 and peg.421 and peg.422 and peg.423 and peg.424 and peg.425 and peg.426 and peg.427 and peg.428 and peg.429 and peg.430 and peg.431 and peg.432 and peg.433 and peg.438 and peg.439 and peg.440 and peg.442 and peg.4449 and peg.446 and peg.447 and peg.4491 and peg.4504 and peg.4569 and peg.4622 and peg.4624 and peg.4637 and peg.4739 and peg.4740 and peg.4741 and peg.4840 and peg.4919 and peg.5224 and peg.5465 and peg.5598 and peg.5601 and peg.5603 and peg.5617 and peg.603 and peg.604 and peg.605 and peg.676) or (peg.1401 and peg.2303 and peg.2502 and peg.319 and peg.3396 and peg.341 and peg.367 and peg.381 and peg.391 and peg.3923 and peg.393 and peg.3942 and peg.3954 and peg.3958 and peg.3972 and peg.3980 and peg.4008 and peg.402 and peg.403 and peg.4036 and peg.404 and peg.409 and peg.410 and peg.413 and peg.414 and peg.415 and peg.416 and peg.417 and peg.418 and peg.419 and peg.420 and peg.421 and peg.422 and peg.423 and peg.424 and peg.425 and peg.426 and peg.427 and peg.428 and peg.429 and peg.430 and peg.431 and peg.432 and peg.433 and peg.438 and peg.439 and peg.440 and peg.442 and peg.446 and peg.447 and peg.4491 and peg.4504 and peg.4526 and peg.4569 and peg.4622 and peg.4624 and peg.4637 and peg.4739 and peg.4740 and peg.4741 and peg.4840 and peg.4843 and peg.4919 and peg.5465 and peg.5598 and peg.5601 and peg.5603 and peg.5617 and peg.603 and peg.604 and peg.605 and peg.676) or (peg.1401 and peg.2303 and peg.2502 and peg.319 and peg.3396 and peg.341 and peg.367 and peg.381 and peg.391 and peg.3923 and peg.393 and peg.3942 and peg.3954 and peg.3958 and peg.3972 and peg.3980 and peg.4008 and peg.402 and peg.403 and peg.4036 and peg.404 and peg.409 and peg.410 and peg.413 and peg.414 and peg.415 and peg.416 and peg.417 and peg.418 and peg.419 and peg.420 and peg.421 and peg.422 and peg.423 and peg.424 and peg.425 and peg.426 and peg.427 and peg.428 and peg.429 and peg.430 and peg.431 and peg.432 and peg.433 and peg.438 and peg.439 and peg.440 and peg.442 and peg.446 and peg.447 and peg.4491 and peg.4504 and peg.4526 and peg.4569 and peg.4622 and peg.4624 and peg.4637 and peg.4739 and peg.4740 and peg.4741 and peg.4840 and peg.4919 and peg.5224 and peg.5465 and peg.5598 and peg.5601 and peg.5603 and peg.5617 and peg.603 and peg.604 and peg.605 and peg.676) or (peg.1401 and peg.2303 and peg.2502 and peg.319 and peg.341 and peg.367 and peg.381 and peg.391 and peg.3923 and peg.393 and peg.3934 and peg.3942 and peg.3954 and peg.3958 and peg.3972 and peg.398 and peg.3980 and peg.4008 and peg.402 and peg.403 and peg.4036 and peg.404 and peg.409 and peg.410 and peg.413 and peg.414 and peg.415 and peg.416 and peg.417 and peg.418 and peg.419 and peg.420 and peg.421 and peg.422 and peg.423 and peg.424 and peg.425 and peg.426 and peg.427 and peg.428 and peg.429 and peg.430 and peg.431 and peg.432 and peg.433 and peg.438 and peg.439 and peg.440 and peg.442 and peg.446 and peg.447 and peg.4491 and peg.4504 and peg.4569 and peg.4583 and peg.4584 and peg.4622 and peg.4624 and peg.4637 and peg.4739 and peg.4740 and peg.4741 and peg.4840 and peg.4843 and peg.4919 and peg.5465 and peg.5598 and peg.5601 and peg.5603 and peg.5617 and peg.603 and peg.604 and peg.605) or (peg.1401 and peg.2303 and peg.2502 and peg.319 and peg.341 and peg.367 and peg.381 and peg.391 and peg.3923 and peg.393 and peg.3934 and peg.3942 and peg.3954 and peg.3958 and peg.3972 and peg.398 and peg.3980 and peg.4008 and peg.402 and peg.403 and peg.4036 and peg.404 and peg.409 and peg.410 and peg.413 and peg.414 and peg.415 and peg.416 and peg.417 and peg.418 and peg.419 and peg.420 and peg.421 and peg.422 and peg.423 and peg.424 and peg.425 and peg.426 and peg.427 and peg.428 and peg.429 and peg.430 and peg.431 and peg.432 and peg.433 and peg.438 and peg.439 and peg.440 and peg.442 and peg.446 and peg.447 and peg.4491 and peg.4504 and peg.4569 and peg.4583 and peg.4584 and peg.4622 and peg.4624 and peg.4637 and peg.4739 and peg.4740 and peg.4741 and peg.4840 and peg.4919 and peg.5224 and peg.5465 and peg.5598 and peg.5601 and peg.5603 and peg.5617 and peg.603 and peg.604 and peg.605) or (peg.1401 and peg.2303 and peg.2502 and peg.319 and peg.341 and peg.367 and peg.381 and peg.391 and peg.3923 and peg.393 and peg.3934 and peg.3942 and peg.3954 and peg.3958 and peg.3972 and peg.3980 and peg.4008 and peg.402 and peg.403 and peg.4036 and peg.404 and peg.409 and peg.410 and peg.413 and peg.414 and peg.415 and peg.416 and peg.417 and peg.418 and peg.419 and peg.420 and peg.421 and peg.422 and peg.423 and peg.424 and peg.425 and peg.426 and peg.427 and peg.428 and peg.429 and peg.430 and peg.431 and peg.432 and peg.433 and peg.438 and peg.439 and peg.440 and peg.442 and peg.4449 and peg.446 and peg.447 and peg.4491 and peg.4504 and peg.4569 and peg.4583 and peg.4584 and peg.4622 and peg.4624 and peg.4637 and peg.4739 and peg.4740 and peg.4741 and peg.4840 and peg.4843 and peg.4919 and peg.5465 and peg.5598 and peg.5601 and peg.5603 and peg.5617 and peg.603 and peg.604 and peg.605) or (peg.1401 and peg.2303 and peg.2502 and peg.319 and peg.341 and peg.367 and peg.381 and peg.391 and peg.3923 and peg.393 and peg.3934 and peg.3942 and peg.3954 and peg.3958 and peg.3972 and peg.3980 and peg.4008 and peg.402 and peg.403 and peg.4036 and peg.404 and peg.409 and peg.410 and peg.413 and peg.414 and peg.415 and peg.416 and peg.417 and peg.418 and peg.419 and peg.420 and peg.421 and peg.422 and peg.423 and peg.424 and peg.425 and peg.426 and peg.427 and peg.428 and peg.429 and peg.430 and peg.431 and peg.432 and peg.433 and peg.438 and peg.439 and peg.440 and peg.442 and peg.4449 and peg.446 and peg.447 and peg.4491 and peg.4504 and peg.4569 and peg.4583 and peg.4584 and peg.4622 and peg.4624 and peg.4637 and peg.4739 and peg.4740 and peg.4741 and peg.4840 and peg.4919 and peg.5224 and peg.5465 and peg.5598 and peg.5601 and peg.5603 and peg.5617 and peg.603 and peg.604 and peg.605) or (peg.1401 and peg.2303 and peg.2502 and peg.319 and peg.341 and peg.367 and peg.381 and peg.391 and peg.3923 and peg.393 and peg.3934 and peg.3942 and peg.3954 and peg.3958 and peg.3972 and peg.3980 and peg.4008 and peg.402 and peg.403 and peg.4036 and peg.404 and peg.409 and peg.410 and peg.413 and peg.414 and peg.415 and peg.416 and peg.417 and peg.418 and peg.419 and peg.420 and peg.421 and peg.422 and peg.423 and peg.424 and peg.425 and peg.426 and peg.427 and peg.428 and peg.429 and peg.430 and peg.431 and peg.432 and peg.433 and peg.438 and peg.439 and peg.440 and peg.442 and peg.446 and peg.447 and peg.4491 and peg.4504 and peg.4526 and peg.4569 and peg.4583 and peg.4584 and peg.4622 and peg.4624 and peg.4637 and peg.4739 and peg.4740 and peg.4741 and peg.4840 and peg.4843 and peg.4919 and peg.5465 and peg.5598 and peg.5601 and peg.5603 and peg.5617 and peg.603 and peg.604 and peg.605) or (peg.1401 and peg.2303 and peg.2502 and peg.319 and peg.341 and peg.367 and peg.381 and peg.391 and peg.3923 and peg.393 and peg.3934 and peg.3942 and peg.3954 and peg.3958 and peg.3972 and peg.3980 and peg.4008 and peg.402 and peg.403 and peg.4036 and peg.404 and peg.409 and peg.410 and peg.413 and peg.414 and peg.415 and peg.416 and peg.417 and peg.418 and peg.419 and peg.420 and peg.421 and peg.422 and peg.423 and peg.424 and peg.425 and peg.426 and peg.427 and peg.428 and peg.429 and peg.430 and peg.431 and peg.432 and peg.433 and peg.438 and peg.439 and peg.440 and peg.442 and peg.446 and peg.447 and peg.4491 and peg.4504 and peg.4526 and peg.4569 and peg.4583 and peg.4584 and peg.4622 and peg.4624 and peg.4637 and peg.4739 and peg.4740 and peg.4741 and peg.4840 and peg.4919 and peg.5224 and peg.5465 and peg.5598 and peg.5601 and peg.5603 and peg.5617 and peg.603 and peg.604 and peg.605) or (peg.1401 and peg.2303 and peg.2502 and peg.319 and peg.341 and peg.367 and peg.381 and peg.391 and peg.3923 and peg.393 and peg.3942 and peg.3954 and peg.3958 and peg.3972 and peg.398 and peg.3980 and peg.4008 and peg.402 and peg.403 and peg.4036 and peg.404 and peg.409 and peg.410 and peg.413 and peg.414 and peg.415 and peg.416 and peg.417 and peg.418 and peg.419 and peg.420 and peg.421 and peg.422 and peg.423 and peg.424 and peg.425 and peg.426 and peg.427 and peg.428 and peg.429 and peg.430 and peg.431 and peg.432 and peg.433 and peg.438 and peg.439 and peg.440 and peg.442 and peg.446 and peg.447 and peg.4491 and peg.4504 and peg.4569 and peg.4583 and peg.4584 and peg.4622 and peg.4624 and peg.4637 and peg.4739 and peg.4740 and peg.4741 and peg.4840 and peg.4843 and peg.4919 and peg.5465 and peg.5598 and peg.5601 and peg.5603 and peg.5617 and peg.603 and peg.604 and peg.605 and peg.676) or (peg.1401 and peg.2303 and peg.2502 and peg.319 and peg.341 and peg.367 and peg.381 and peg.391 and peg.3923 and peg.393 and peg.3942 and peg.3954 and peg.3958 and peg.3972 and peg.398 and peg.3980 and peg.4008 and peg.402 and peg.403 and peg.4036 and peg.404 and peg.409 and peg.410 and peg.413 and peg.414 and peg.415 and peg.416 and peg.417 and peg.418 and peg.419 and peg.420 and peg.421 and peg.422 and peg.423 and peg.424 and peg.425 and peg.426 and peg.427 and peg.428 and peg.429 and peg.430 and peg.431 and peg.432 and peg.433 and peg.438 and peg.439 and peg.440 and peg.442 and peg.446 and peg.447 and peg.4491 and peg.4504 and peg.4569 and peg.4583 and peg.4584 and peg.4622 and peg.4624 and peg.4637 and peg.4739 and peg.4740 and peg.4741 and peg.4840 and peg.4919 and peg.5224 and peg.5465 and peg.5598 and peg.5601 and peg.5603 and peg.5617 and peg.603 and peg.604 and peg.605 and peg.676) or (peg.1401 and peg.2303 and peg.2502 and peg.319 and peg.341 and peg.367 and peg.381 and peg.391 and peg.3923 and peg.393 and peg.3942 and peg.3954 and peg.3958 and peg.3972 and peg.3980 and peg.4008 and peg.402 and peg.403 and peg.4036 and peg.404 and peg.409 and peg.410 and peg.413 and peg.414 and peg.415 and peg.416 and peg.417 and peg.418 and peg.419 and peg.420 and peg.421 and peg.422 and peg.423 and peg.424 and peg.425 and peg.426 and peg.427 and peg.428 and peg.429 and peg.430 and peg.431 and peg.432 and peg.433 and peg.438 and peg.439 and peg.440 and peg.442 and peg.4449 and peg.446 and peg.447 and peg.4491 and peg.4504 and peg.4569 and peg.4583 and peg.4584 and peg.4622 and peg.4624 and peg.4637 and peg.4739 and peg.4740 and peg.4741 and peg.4840 and peg.4843 and peg.4919 and peg.5465 and peg.5598 and peg.5601 and peg.5603 and peg.5617 and peg.603 and peg.604 and peg.605 and peg.676) or (peg.1401 and peg.2303 and peg.2502 and peg.319 and peg.341 and peg.367 and peg.381 and peg.391 and peg.3923 and peg.393 and peg.3942 and peg.3954 and peg.3958 and peg.3972 and peg.3980 and peg.4008 and peg.402 and peg.403 and peg.4036 and peg.404 and peg.409 and peg.410 and peg.413 and peg.414 and peg.415 and peg.416 and peg.417 and peg.418 and peg.419 and peg.420 and peg.421 and peg.422 and peg.423 and peg.424 and peg.425 and peg.426 and peg.427 and peg.428 and peg.429 and peg.430 and peg.431 and peg.432 and peg.433 and peg.438 and peg.439 and peg.440 and peg.442 and peg.4449 and peg.446 and peg.447 and peg.4491 and peg.4504 and peg.4569 and peg.4583 and peg.4584 and peg.4622 and peg.4624 and peg.4637 and peg.4739 and peg.4740 and peg.4741 and peg.4840 and peg.4919 and peg.5224 and peg.5465 and peg.5598 and peg.5601 and peg.5603 and peg.5617 and peg.603 and peg.604 and peg.605 and peg.676) or (peg.1401 and peg.2303 and peg.2502 and peg.319 and peg.341 and peg.367 and peg.381 and peg.391 and peg.3923 and peg.393 and peg.3942 and peg.3954 and peg.3958 and peg.3972 and peg.3980 and peg.4008 and peg.402 and peg.403 and peg.4036 and peg.404 and peg.409 and peg.410 and peg.413 and peg.414 and peg.415 and peg.416 and peg.417 and peg.418 and peg.419 and peg.420 and peg.421 and peg.422 and peg.423 and peg.424 and peg.425 and peg.426 and peg.427 and peg.428 and peg.429 and peg.430 and peg.431 and peg.432 and peg.433 and peg.438 and peg.439 and peg.440 and peg.442 and peg.446 and peg.447 and peg.4491 and peg.4504 and peg.4526 and peg.4569 and peg.4583 and peg.4584 and peg.4622 and peg.4624 and peg.4637 and peg.4739 and peg.4740 and peg.4741 and peg.4840 and peg.4843 and peg.4919 and peg.5465 and peg.5598 and peg.5601 and peg.5603 and peg.5617 and peg.603 and peg.604 and peg.605 and peg.676) or (peg.1401 and peg.2303 and peg.2502 and peg.319 and peg.341 and peg.367 and peg.381 and peg.391 and peg.3923 and peg.393 and peg.3942 and peg.3954 and peg.3958 and peg.3972 and peg.3980 and peg.4008 and peg.402 and peg.403 and peg.4036 and peg.404 and peg.409 and peg.410 and peg.413 and peg.414 and peg.415 and peg.416 and peg.417 and peg.418 and peg.419 and peg.420 and peg.421 and peg.422 and peg.423 and peg.424 and peg.425 and peg.426 and peg.427 and peg.428 and peg.429 and peg.430 and peg.431 and peg.432 and peg.433 and peg.438 and peg.439 and peg.440 and peg.442 and peg.446 and peg.447 and peg.4491 and peg.4504 and peg.4526 and peg.4569 and peg.4583 and peg.4584 and peg.4622 and peg.4624 and peg.4637 and peg.4739 and peg.4740 and peg.4741 and peg.4840 and peg.4919 and peg.5224 and peg.5465 and peg.5598 and peg.5601 and peg.5603 and peg.5617 and peg.603 and peg.604 and peg.605 and peg.676) or (peg.1401 and peg.2303 and peg.319 and peg.3396 and peg.341 and peg.367 and peg.381 and peg.391 and peg.3923 and peg.393 and peg.3934 and peg.3942 and peg.3954 and peg.3958 and peg.3972 and peg.398 and peg.3980 and peg.4008 and peg.402 and peg.403 and peg.4036 and peg.404 and peg.409 and peg.410 and peg.413 and peg.414 and peg.415 and peg.416 and peg.417 and peg.418 and peg.419 and peg.420 and peg.421 and peg.422 and peg.423 and peg.424 and peg.425 and peg.426 and peg.427 and peg.428 and peg.429 and peg.430 and peg.431 and peg.432 and peg.433 and peg.438 and peg.439 and peg.440 and peg.442 and peg.446 and peg.447 and peg.4491 and peg.4504 and peg.4569 and peg.4622 and peg.4624 and peg.4637 and peg.4739 and peg.4740 and peg.4741 and peg.4754 and peg.4755 and peg.4757 and peg.4840 and peg.4843 and peg.4919 and peg.5465 and peg.5598 and peg.5601 and peg.5603 and peg.5617 and peg.603 and peg.604 and peg.605) or (peg.1401 and peg.2303 and peg.319 and peg.3396 and peg.341 and peg.367 and peg.381 and peg.391 and peg.3923 and peg.393 and peg.3934 and peg.3942 and peg.3954 and peg.3958 and peg.3972 and peg.398 and peg.3980 and peg.4008 and peg.402 and peg.403 and peg.4036 and peg.404 and peg.409 and peg.410 and peg.413 and peg.414 and peg.415 and peg.416 and peg.417 and peg.418 and peg.419 and peg.420 and peg.421 and peg.422 and peg.423 and peg.424 and peg.425 and peg.426 and peg.427 and peg.428 and peg.429 and peg.430 and peg.431 and peg.432 and peg.433 and peg.438 and peg.439 and peg.440 and peg.442 and peg.446 and peg.447 and peg.4491 and peg.4504 and peg.4569 and peg.4622 and peg.4624 and peg.4637 and peg.4739 and peg.4740 and peg.4741 and peg.4754 and peg.4755 and peg.4757 and peg.4840 and peg.4919 and peg.5224 and peg.5465 and peg.5598 and peg.5601 and peg.5603 and peg.5617 and peg.603 and peg.604 and peg.605) or (peg.1401 and peg.2303 and peg.319 and peg.3396 and peg.341 and peg.367 and peg.381 and peg.391 and peg.3923 and peg.393 and peg.3934 and peg.3942 and peg.3954 and peg.3958 and peg.3972 and peg.3980 and peg.4008 and peg.402 and peg.403 and peg.4036 and peg.404 and peg.409 and peg.410 and peg.413 and peg.414 and peg.415 and peg.416 and peg.417 and peg.418 and peg.419 and peg.420 and peg.421 and peg.422 and peg.423 and peg.424 and peg.425 and peg.426 and peg.427 and peg.428 and peg.429 and peg.430 and peg.431 and peg.432 and peg.433 and peg.438 and peg.439 and peg.440 and peg.442 and peg.4449 and peg.446 and peg.447 and peg.4491 and peg.4504 and peg.4569 and peg.4622 and peg.4624 and peg.4637 and peg.4739 and peg.4740 and peg.4741 and peg.4754 and peg.4755 and peg.4757 and peg.4840 and peg.4843 and peg.4919 and peg.5465 and peg.5598 and peg.5601 and peg.5603 and peg.5617 and peg.603 and peg.604 and peg.605) or (peg.1401 and peg.2303 and peg.319 and peg.3396 and peg.341 and peg.367 and peg.381 and peg.391 and peg.3923 and peg.393 and peg.3934 and peg.3942 and peg.3954 and peg.3958 and peg.3972 and peg.3980 and peg.4008 and peg.402 and peg.403 and peg.4036 and peg.404 and peg.409 and peg.410 and peg.413 and peg.414 and peg.415 and peg.416 and peg.417 and peg.418 and peg.419 and peg.420 and peg.421 and peg.422 and peg.423 and peg.424 and peg.425 and peg.426 and peg.427 and peg.428 and peg.429 and peg.430 and peg.431 and peg.432 and peg.433 and peg.438 and peg.439 and peg.440 and peg.442 and peg.4449 and peg.446 and peg.447 and peg.4491 and peg.4504 and peg.4569 and peg.4622 and peg.4624 and peg.4637 and peg.4739 and peg.4740 and peg.4741 and peg.4754 and peg.4755 and peg.4757 and peg.4840 and peg.4919 and peg.5224 and peg.5465 and peg.5598 and peg.5601 and peg.5603 and peg.5617 and peg.603 and peg.604 and peg.605) or (peg.1401 and peg.2303 and peg.319 and peg.3396 and peg.341 and peg.367 and peg.381 and peg.391 and peg.3923 and peg.393 and peg.3934 and peg.3942 and peg.3954 and peg.3958 and peg.3972 and peg.3980 and peg.4008 and peg.402 and peg.403 and peg.4036 and peg.404 and peg.409 and peg.410 and peg.413 and peg.414 and peg.415 and peg.416 and peg.417 and peg.418 and peg.419 and peg.420 and peg.421 and peg.422 and peg.423 and peg.424 and peg.425 and peg.426 and peg.427 and peg.428 and peg.429 and peg.430 and peg.431 and peg.432 and peg.433 and peg.438 and peg.439 and peg.440 and peg.442 and peg.446 and peg.447 and peg.4491 and peg.4504 and peg.4526 and peg.4569 and peg.4622 and peg.4624 and peg.4637 and peg.4739 and peg.4740 and peg.4741 and peg.4754 and peg.4755 and peg.4757 and peg.4840 and peg.4843 and peg.4919 and peg.5465 and peg.5598 and peg.5601 and peg.5603 and peg.5617 and peg.603 and peg.604 and peg.605) or (peg.1401 and peg.2303 and peg.319 and peg.3396 and peg.341 and peg.367 and peg.381 and peg.391 and peg.3923 and peg.393 and peg.3934 and peg.3942 and peg.3954 and peg.3958 and peg.3972 and peg.3980 and peg.4008 and peg.402 and peg.403 and peg.4036 and peg.404 and peg.409 and peg.410 and peg.413 and peg.414 and peg.415 and peg.416 and peg.417 and peg.418 and peg.419 and peg.420 and peg.421 and peg.422 and peg.423 and peg.424 and peg.425 and peg.426 and peg.427 and peg.428 and peg.429 and peg.430 and peg.431 and peg.432 and peg.433 and peg.438 and peg.439 and peg.440 and peg.442 and peg.446 and peg.447 and peg.4491 and peg.4504 and peg.4526 and peg.4569 and peg.4622 and peg.4624 and peg.4637 and peg.4739 and peg.4740 and peg.4741 and peg.4754 and peg.4755 and peg.4757 and peg.4840 and peg.4919 and peg.5224 and peg.5465 and peg.5598 and peg.5601 and peg.5603 and peg.5617 and peg.603 and peg.604 and peg.605) or (peg.1401 and peg.2303 and peg.319 and peg.3396 and peg.341 and peg.367 and peg.381 and peg.391 and peg.3923 and peg.393 and peg.3942 and peg.3954 and peg.3958 and peg.3972 and peg.398 and peg.3980 and peg.4008 and peg.402 and peg.403 and peg.4036 and peg.404 and peg.409 and peg.410 and peg.413 and peg.414 and peg.415 and peg.416 and peg.417 and peg.418 and peg.419 and peg.420 and peg.421 and peg.422 and peg.423 and peg.424 and peg.425 and peg.426 and peg.427 and peg.428 and peg.429 and peg.430 and peg.431 and peg.432 and peg.433 and peg.438 and peg.439 and peg.440 and peg.442 and peg.446 and peg.447 and peg.4491 and peg.4504 and peg.4569 and peg.4622 and peg.4624 and peg.4637 and peg.4739 and peg.4740 and peg.4741 and peg.4754 and peg.4755 and peg.4757 and peg.4840 and peg.4843 and peg.4919 and peg.5465 and peg.5598 and peg.5601 and peg.5603 and peg.5617 and peg.603 and peg.604 and peg.605 and peg.676) or (peg.1401 and peg.2303 and peg.319 and peg.3396 and peg.341 and peg.367 and peg.381 and peg.391 and peg.3923 and peg.393 and peg.3942 and peg.3954 and peg.3958 and peg.3972 and peg.398 and peg.3980 and peg.4008 and peg.402 and peg.403 and peg.4036 and peg.404 and peg.409 and peg.410 and peg.413 and peg.414 and peg.415 and peg.416 and peg.417 and peg.418 and peg.419 and peg.420 and peg.421 and peg.422 and peg.423 and peg.424 and peg.425 and peg.426 and peg.427 and peg.428 and peg.429 and peg.430 and peg.431 and peg.432 and peg.433 and peg.438 and peg.439 and peg.440 and peg.442 and peg.446 and peg.447 and peg.4491 and peg.4504 and peg.4569 and peg.4622 and peg.4624 and peg.4637 and peg.4739 and peg.4740 and peg.4741 and peg.4754 and peg.4755 and peg.4757 and peg.4840 and peg.4919 and peg.5224 and peg.5465 and peg.5598 and peg.5601 and peg.5603 and peg.5617 and peg.603 and peg.604 and peg.605 and peg.676) or (peg.1401 and peg.2303 and peg.319 and peg.3396 and peg.341 and peg.367 and peg.381 and peg.391 and peg.3923 and peg.393 and peg.3942 and peg.3954 and peg.3958 and peg.3972 and peg.3980 and peg.4008 and peg.402 and peg.403 and peg.4036 and peg.404 and peg.409 and peg.410 and peg.413 and peg.414 and peg.415 and peg.416 and peg.417 and peg.418 and peg.419 and peg.420 and peg.421 and peg.422 and peg.423 and peg.424 and peg.425 and peg.426 and peg.427 and peg.428 and peg.429 and peg.430 and peg.431 and peg.432 and peg.433 and peg.438 and peg.439 and peg.440 and peg.442 and peg.4449 and peg.446 and peg.447 and peg.4491 and peg.4504 and peg.4569 and peg.4622 and peg.4624 and peg.4637 and peg.4739 and peg.4740 and peg.4741 and peg.4754 and peg.4755 and peg.4757 and peg.4840 and peg.4843 and peg.4919 and peg.5465 and peg.5598 and peg.5601 and peg.5603 and peg.5617 and peg.603 and peg.604 and peg.605 and peg.676) or (peg.1401 and peg.2303 and peg.319 and peg.3396 and peg.341 and peg.367 and peg.381 and peg.391 and peg.3923 and peg.393 and peg.3942 and peg.3954 and peg.3958 and peg.3972 and peg.3980 and peg.4008 and peg.402 and peg.403 and peg.4036 and peg.404 and peg.409 and peg.410 and peg.413 and peg.414 and peg.415 and peg.416 and peg.417 and peg.418 and peg.419 and peg.420 and peg.421 and peg.422 and peg.423 and peg.424 and peg.425 and peg.426 and peg.427 and peg.428 and peg.429 and peg.430 and peg.431 and peg.432 and peg.433 and peg.438 and peg.439 and peg.440 and peg.442 and peg.4449 and peg.446 and peg.447 and peg.4491 and peg.4504 and peg.4569 and peg.4622 and peg.4624 and peg.4637 and peg.4739 and peg.4740 and peg.4741 and peg.4754 and peg.4755 and peg.4757 and peg.4840 and peg.4919 and peg.5224 and peg.5465 and peg.5598 and peg.5601 and peg.5603 and peg.5617 and peg.603 and peg.604 and peg.605 and peg.676) or (peg.1401 and peg.2303 and peg.319 and peg.3396 and peg.341 and peg.367 and peg.381 and peg.391 and peg.3923 and peg.393 and peg.3942 and peg.3954 and peg.3958 and peg.3972 and peg.3980 and peg.4008 and peg.402 and peg.403 and peg.4036 and peg.404 and peg.409 and peg.410 and peg.413 and peg.414 and peg.415 and peg.416 and peg.417 and peg.418 and peg.419 and peg.420 and peg.421 and peg.422 and peg.423 and peg.424 and peg.425 and peg.426 and peg.427 and peg.428 and peg.429 and peg.430 and peg.431 and peg.432 and peg.433 and peg.438 and peg.439 and peg.440 and peg.442 and peg.446 and peg.447 and peg.4491 and peg.4504 and peg.4526 and peg.4569 and peg.4622 and peg.4624 and peg.4637 and peg.4739 and peg.4740 and peg.4741 and peg.4754 and peg.4755 and peg.4757 and peg.4840 and peg.4843 and peg.4919 and peg.5465 and peg.5598 and peg.5601 and peg.5603 and peg.5617 and peg.603 and peg.604 and peg.605 and peg.676) or (peg.1401 and peg.2303 and peg.319 and peg.3396 and peg.341 and peg.367 and peg.381 and peg.391 and peg.3923 and peg.393 and peg.3942 and peg.3954 and peg.3958 and peg.3972 and peg.3980 and peg.4008 and peg.402 and